Propanoate metabolism in Lactiplantibacillus plantarum
Subsystem of Lactobacillus plantarum strain Nizo3892 (Tjmoutinho/Lactobacillus), a genome-scale metabolic model of Lactiplantibacillus plantarum. It holds 8 reactions and 14 genes.
The model file names no subsystems; reactions are grouped by the subsystem or pathway that their identifiers have in BiGG, VMH, KEGG or MetaCyc, so a group may be only a fragment of its pathway.

1. (S)-2-Methyl-3-oxopropanoyl-CoA:pyruvate carboxyltransferase, EC 2.1.3.1
   Pyruvate + D-methylmalonyl-CoA <-> Oxaloacetate + Propionyl-CoA  (cytosol)
   Genes: 1590_._225_._peg_._1682

2. Malonyl-CoA:pyruvate carboxytransferase, EC 2.1.3.1
   Pyruvate + Malonyl-CoA <-> Acetyl-CoA + Oxaloacetate  (cytosol)
   Genes: 1590_._225_._peg_._1682

3. propanoyl-CoA:formate C-propanoyltransferase, EC 2.3.1.-, 2.3.1.54
   CoA + 2-Oxobutyrate <-> Formate + Propionyl-CoA  (cytosol)
   Genes: 1590_._225_._peg_._1769 or 1590_._225_._peg_._2736

4. propanoyl-CoA:phosphate propanoyltransferase, EC 2.3.1.-, 2.3.1.222, 2.3.1.8
   Phosphate + Propionyl-CoA <-> CoA + Propionyl phosphate  (cytosol)
   Genes: 1590_._225_._peg_._2512

5. ATP:propanoate phosphotransferase, EC 2.7.2.1, 2.7.2.15
   ATP + Propionate <-> ADP + Propionyl phosphate  (cytosol)
   Genes: 1590_._225_._peg_._1310 or 1590_._225_._peg_._1389 or 1590_._225_._peg_._2061

6. 3-oxopropanoate:NADP+ oxidoreductase (CoA-malonylating), EC 1.2.1.-, 1.2.1.18, 1.2.1.75
   NADP + CoA + 3-Oxopropanoate <-> NADPH + H+ + Malonyl-CoA  (cytosol)
   Genes: 1590_._225_._peg_._1790

7. Propane-1,3-diol:NAD+ 1-oxidoreductase, EC 1.1.1.1, 1.1.1.202
   NADH + H+ + Propanal <-> NAD + Optal  (cytosol)
   Genes: 1590_._225_._peg_._2305

8. 2-Hydroxybutyrate:NAD+ oxidoreductase, EC 1.1.1.27
   NAD + 2-Hydroxybutyrate <-> NADH + H+ + 2-Oxobutyrate  (cytosol)
   Genes: 1590_._225_._peg_._1430 or 1590_._225_._peg_._1558 or 1590_._225_._peg_._1969 or 1590_._225_._peg_._3119 or 1590_._225_._peg_._3222

Genes: 1590_._225_._peg_._1682, 1590_._225_._peg_._1769, 1590_._225_._peg_._2736, 1590_._225_._peg_._1790, 1590_._225_._peg_._2512, 1590_._225_._peg_._1310, 1590_._225_._peg_._1389, 1590_._225_._peg_._2061, 1590_._225_._peg_._2305, 1590_._225_._peg_._1430, 1590_._225_._peg_._1558, 1590_._225_._peg_._1969, 1590_._225_._peg_._3119, 1590_._225_._peg_._3222